Gut microbiome atlas model msp_0388: Nitrogen metabolism
Organism: Faecalibacterium prausnitzii 3 (metagenomic species pangenome msp_0388)
4 reactions.
The model file names no subsystems; reactions are grouped by the subsystem or pathway that their identifiers have in BiGG, VMH, KEGG or MetaCyc, so a group may be only a fragment of its pathway.

1. Carbonic acid hydro-lyase (rxn00102), EC 4.2.1.1
   H+ + H2CO3 <-> H2O + CO2  (cytosol)

2. Ammonia:(acceptor) oxidoreductase (rxn00109), EC 1.7.1.10, 1.7.99.1
   NADH + 2 H+ + Hydroxylamine -> H2O + NAD + NH3  (cytosol)

3. ATP:carbamate phosphotransferase (rxn01016), EC 2.7.2.2
   ADP + Carbamoylphosphate -> ATP + H+ + Carbamate  (cytosol)

4. ethylnitronate:oxygen 2-oxidoreductase (nitrite-forming) (rxn14250), EC 1.13.12.16
   O2 + FMNH2 + Ethylnitronate -> H2O + FMN + Acetaldehyde + Nitrite  (cytosol)